Organism: Saccharomyces cerevisiae
Category: Metabolite Pathway / Metabolic

Description:
The biosynthesis of cardiolipin (CL) begins in the endoplasmic reticulum. Glycerone phosphate interacts with an NADPH resulting in the release of NADP and glycerol 3-phosphate. Glycerol 3-phosphate reacts with glycerol-3-phosphate O-acyltransferase resulting in the release of 1-acyl-sn-glycerol 3-phosphate (lysophosphatidic acid or LysoPA). The resulting compound reacts with an acyl-CoA via lysophosphatidate acyltransferase, resulting in the release of a phosphatidic acid (PA or 1,2-diacyl-sn-glycerol 3-phosphate). Phosphatidic acid is transported to the mitochondrial outer membrane. Once in, it gets transported into the mitochondrial inner membrane. The phosphatidic acid reacts with cytidine triphosphate through a phosphatidate cytidyltransferase resulting in the release of a CDP-diacylglycerol (CDP-DG). The resulting compound reacts with a glycerol 3-phosphate through a CDP-diacylglycerol-glycerol-3-phosphate 3-phosphatidyltransferase resulting in the release of cytidine monophosphate and phosphatidylglycerophosphate (PGP). PGP reacts with phosphatidylglycerophosphatase GEP4 resulting in the release of phosphatidylglycerol (PG). PG reacts with a CDP-DG through a cardiolipin synthase resulting in the release of CL and cytidine monophosphate. Cardiolipin remodelling begins with the removal of an acyl chain to form 1-monolysocardiolipin (1-MLCL) via the lipase Cld1p. This is followed by the enzyme Taz1p transferring an acyl chain from a phospholipid (e.g. phosphatidylcholine) to reform cardiolipin.

Proteins:
Glycerol-3-phosphate O-acyltransferase 2 (GPT2, P36148); Glycerol-3-phosphate O-acyltransferase 1 (SCT1, P32784); acyl-CoA:lyso-phospholipid acyltransferase (ALE1, Q08548); Probable 1-acyl-sn-glycerol-3-phosphate acyltransferase (SLC1, P33333); Lipase 4 (TGL4, P36165); Lysophosphatidic acid:oleoyl-CoA acyltransferase 1 (LOA1, Q06508); Lipase 5 (TGL5, Q12043); CDP-diacylglycerol--glycerol-3-phosphate 3-phosphatidyltransferase (PGS1, P25578); Phosphatidate cytidylyltransferase, mitochondrial (TAM41, P53230); Phosphatidylglycerophosphatase GEP4, mitochondrial (GEP4, P38812); Protein UPS1, mitochondrial (UPS1, Q05776); Mitochondrial distribution and morphology protein 34 (MDM34, P53083); Phosphatidate cytidylyltransferase (CDS1, P38221); Mitochondrial distribution and morphology protein 35 (MDM35, O60200); Maintenance of mitochondrial morphology protein 1 (MMM1, P41800); Mitochondrial distribution and morphology protein 10 (MDM10, P18409); Mitochondrial distribution and morphology protein 12 (MDM12, Q92328); Cardiolipin synthase (CMP-forming) (CRD1, Q07560); lipase Cldp1 (CENPK1137D_3078, N1P9W4); transacylase Taz1p (CENPK1137D_1833, N1NWI7)

Metabolites:
(2E)-Hexadecenoyl-CoA; 1-MLCL(0:0/16:0/16:0/16:0); 1-palmitoylglycerol 3-phosphate; 2-MLCL(16:0/16:0/16:0/0:0); CDP-DG(14:0/18:1(11Z)); CDP-DG(16:0/16:0); CL(14:0/18:1(11Z)/18:1(11Z)/22:1(11Z)); Coenzyme A; Cytidine monophosphate; Cytidine triphosphate; Glycerol 3-phosphate; Glycerone phosphate; Hydrogen Ion; NADP; NADPH; PA(14:0/18:1(11Z)); PG(14:0/18:1(11Z)); PGP(14:0/18:1(11Z)); Palmityl-CoA; Phosphate; Pyrophosphate; Water

Reactions and transport:
1. Hydrogen Ion + Glycerone phosphate + NADPH => NADP + Glycerol 3-phosphate
2. (2E)-Hexadecenoyl-CoA + Glycerol 3-phosphate => Coenzyme A + 1-palmitoylglycerol 3-phosphate; catalysed by Glycerol-3-phosphate O-acyltransferase (GPT2, SCT1)
3. Palmityl-CoA + 1-palmitoylglycerol 3-phosphate => Coenzyme A + PA(14:0/18:1(11Z)); catalysed by oleoyl-CoA: lysophosphatidate acyltransferase (LOA1, ALE1, TGL4, SLC1, TGL5)
4. Transport: PA(14:0/18:1(11Z)) [Mitochondrial Outer Membrane] => PA(14:0/18:1(11Z)) [Inner Membrane]; transporter: Ups1/Mdm35p heterodimer (UPS1, MDM35)
5. Transport: PA(14:0/18:1(11Z)) [Endoplasmic Reticulum] => PA(14:0/18:1(11Z)) [Mitochondrial Outer Membrane]; transporter: ERMES COMPLEX (MMM1, MDM12, MDM10, MDM34)
6. Cytidine triphosphate + Hydrogen Ion + PA(14:0/18:1(11Z)) => CDP-DG(14:0/18:1(11Z)) + Pyrophosphate; catalysed by Phosphatidate cytidylyltransferase (CDS1, TAM41); EC 2.7.7.41
7. CDP-DG(14:0/18:1(11Z)) + Glycerol 3-phosphate => Cytidine monophosphate + Hydrogen Ion + PGP(14:0/18:1(11Z)); catalysed by CDP-diacylglycerol--glycerol-3-phosphate 3-phosphatidyltransferase (PGS1); EC 2.7.8.5
8. Water + PGP(14:0/18:1(11Z)) => Phosphate + PG(14:0/18:1(11Z)); catalysed by Phosphatidylglycerophosphatase GEP4, mitochondrial (GEP4); EC 3.1.3.27
9. CDP-DG(16:0/16:0) + PG(14:0/18:1(11Z)) => Cytidine monophosphate + Hydrogen Ion + CL(14:0/18:1(11Z)/18:1(11Z)/22:1(11Z)); catalysed by Cardiolipin synthase (CMP-forming) (CRD1); EC 2.7.8.41
10. CL(14:0/18:1(11Z)/18:1(11Z)/22:1(11Z)) => CL(14:0/18:1(11Z)/18:1(11Z)/22:1(11Z)) (the change is not specified)
11. CL(14:0/18:1(11Z)/18:1(11Z)/22:1(11Z)) => 1-MLCL(0:0/16:0/16:0/16:0); catalysed by lipase Cldp1 (CENPK1137D_3078)
12. 1-MLCL(0:0/16:0/16:0/16:0) => 2-MLCL(16:0/16:0/16:0/0:0)
13. 2-MLCL(16:0/16:0/16:0/0:0) => 2-MLCL(16:0/16:0/16:0/0:0) (the change is not specified)
14. 2-MLCL(16:0/16:0/16:0/0:0) => CL(14:0/18:1(11Z)/18:1(11Z)/22:1(11Z)); catalysed by transacylase Taz1p (CENPK1137D_1833)

References:
PMID 8196651, PMID 7961476, PMID 15210723, PMID 7476212, PMID 8789261, PMID 9169874, PMID 11544256, PMID 8196765, PMID 24374639, PMID 7608137, PMID 1332308, PMID 8972579, PMID 8203164

Pathway: Cardiolipin Biosynthesis CL(14:0/18:1(11Z)/18:1(11Z)/22:1(11Z)) (SMP0008413, PW009271)